A KEGG organism pathway
Organism: Desulfobaculum bizertense (Prokaryotes > Bacteria > Thermodesulfobacteriota > Desulfobaculum)
Derived from the reference map by orthology, which does not show that the pathway is active here.

[Reaction sequence 1]
Step 1: Pyruvate => (S)-2-Acetolactate. (S)-2-Acetolactate + CO2 <=> 2 Pyruvate (R00226, EC 2.2.1.6). Catalysed by acetolactate synthase I/II/III large subunit: ilvB (LWC08_10115); acetolactate synthase I/III small subunit: ilvN (LWC08_10120).
Step 2: (S)-2-Acetolactate <=> 3-Hydroxy-3-methyl-2-oxobutanoic acid (R05071, EC 1.1.1.86). Catalysed by ketol-acid reductoisomerase: ilvC (LWC08_03365).
Step 3: 3-Hydroxy-3-methyl-2-oxobutanoic acid => (R)-2,3-Dihydroxy-3-methylbutanoate. (R)-2,3-Dihydroxy-3-methylbutanoate + NADP+ <=> 3-Hydroxy-3-methyl-2-oxobutanoic acid + NADPH + H+ (R04440, EC 1.1.1.86). Catalysed by ketol-acid reductoisomerase: ilvC.
* Alternative to steps 2-3: (S)-2-Acetolactate => (R)-2,3-Dihydroxy-3-methylbutanoate. (R)-2,3-Dihydroxy-3-methylbutanoate + NADP+ <=> (S)-2-Acetolactate + NADPH + H+ (R04439, EC 1.1.1.86). Catalysed by ketol-acid reductoisomerase: ilvC.
Step 4: (R)-2,3-Dihydroxy-3-methylbutanoate => 3-Methyl-2-oxobutanoic acid. (R)-2,3-Dihydroxy-3-methylbutanoate <=> 3-Methyl-2-oxobutanoic acid + H2O (R04441, EC 4.2.1.9). Catalysed by dihydroxy-acid dehydratase: ilvD (LWC08_12220).
Step 5: 3-Methyl-2-oxobutanoic acid <=> L-Valine. L-Valine + 2-Oxoglutarate <=> 3-Methyl-2-oxobutanoic acid + L-Glutamate (R01214, EC 2.6.1.42). Catalysed by branched-chain amino acid aminotransferase: LWC08_00995, LWC08_05535.
Step 6: New starting compound: 2-Oxobutanoate => (S)-2-Aceto-2-hydroxybutanoate. Pyruvate + 2-Oxobutanoate <=> (S)-2-Aceto-2-hydroxybutanoate + CO2 (R08648, EC 2.2.1.6). Catalysed by acetolactate synthase I/II/III large subunit: ilvB; acetolactate synthase I/III small subunit: ilvN.
Step 7: (S)-2-Aceto-2-hydroxybutanoate <=> (R)-3-Hydroxy-3-methyl-2-oxopentanoate (R05069, EC 1.1.1.86). Catalysed by ketol-acid reductoisomerase: ilvC.
Step 8: (R)-3-Hydroxy-3-methyl-2-oxopentanoate => (R)-2,3-Dihydroxy-3-methylpentanoate. (R)-2,3-Dihydroxy-3-methylpentanoate + NADP+ <=> (R)-3-Hydroxy-3-methyl-2-oxopentanoate + NADPH + H+ (R05068, EC 1.1.1.86). Catalysed by ketol-acid reductoisomerase: ilvC.
Step 9: (R)-2,3-Dihydroxy-3-methylpentanoate => (S)-3-Methyl-2-oxopentanoic acid. (R)-2,3-Dihydroxy-3-methylpentanoate <=> (S)-3-Methyl-2-oxopentanoic acid + H2O (R05070, EC 4.2.1.9). Catalysed by dihydroxy-acid dehydratase: ilvD.
Step 10: (S)-3-Methyl-2-oxopentanoic acid <=> L-Isoleucine. L-Isoleucine + 2-Oxoglutarate <=> (S)-3-Methyl-2-oxopentanoic acid + L-Glutamate (R02199, EC 2.6.1.42). Catalysed by branched-chain amino acid aminotransferase: LWC08_00995, LWC08_05535.

[Reaction sequence 2]
Step 1: Oxaloacetate + Acetyl-CoA => Citrate. Citrate + CoA <=> Acetyl-CoA + H2O + Oxaloacetate (R00351, EC 2.3.3.3). Catalysed by citrate (Re)-synthase: LWC08_11900.
Step 2: Citrate => Isocitrate. Citrate <=> cis-Aconitate + H2O (R01325, EC 4.2.1.3). Catalysed by aconitate hydratase: LWC08_14820. Then: Isocitrate <=> cis-Aconitate + H2O (R01900, EC 4.2.1.3). Catalysed by aconitate hydratase: LWC08_14820. Alternatively: Citrate <=> Isocitrate (R01324, EC 4.2.1.3). Catalysed by aconitate hydratase: LWC08_14820.
Step 3: Isocitrate => 2-Oxoglutarate. Isocitrate + NADP+ <=> Oxalosuccinate + NADPH + H+ (R01899, EC 1.1.1.42). Catalysed by isocitrate dehydrogenase: icd (LWC08_06545). Then: Oxalosuccinate <=> 2-Oxoglutarate + CO2 (R00268, EC 1.1.1.42). Catalysed by isocitrate dehydrogenase: icd. Alternatively: Isocitrate + NADP+ <=> 2-Oxoglutarate + CO2 + NADPH + H+ (R00267, EC 1.1.1.42). Catalysed by isocitrate dehydrogenase: icd.

[Reaction sequence 3]
Step 1: L-Glutamate => N-Acetyl-L-glutamate. Acetyl-CoA + L-Glutamate <=> CoA + N-Acetyl-L-glutamate (R00259, EC 2.3.1.1). Catalysed by amino-acid N-acetyltransferase: LWC08_05395; glutamate N-acetyltransferase / amino-acid N-acetyltransferase: argJ (LWC08_14530).
Step 2: N-Acetyl-L-glutamate => N-Acetyl-L-glutamate 5-phosphate. ATP + N-Acetyl-L-glutamate <=> ADP + N-Acetyl-L-glutamate 5-phosphate (R02649, EC 2.7.2.8). Catalysed by acetylglutamate kinase: argB (LWC08_02580).
Step 3: N-Acetyl-L-glutamate 5-phosphate => N-Acetyl-L-glutamate 5-semialdehyde. N-Acetyl-L-glutamate 5-semialdehyde + Orthophosphate + NADP+ <=> N-Acetyl-L-glutamate 5-phosphate + NADPH + H+ (R03443, EC 1.2.1.38). Catalysed by N-acetyl-gamma-glutamyl-phosphate reductase: argC (LWC08_10620).
Step 4: N-Acetyl-L-glutamate 5-semialdehyde => N-Acetylornithine. N-Acetylornithine + 2-Oxoglutarate <=> N-Acetyl-L-glutamate 5-semialdehyde + L-Glutamate (R02283, EC 2.6.1.11). Catalysed by acetylornithine/N-succinyldiaminopimelate aminotransferase: LWC08_06100.
Step 5: N-Acetylornithine => L-Ornithine. N-Acetylornithine + L-Glutamate <=> L-Ornithine + N-Acetyl-L-glutamate (R02282, EC 2.3.1.35). Catalysed by glutamate N-acetyltransferase / amino-acid N-acetyltransferase: argJ.

[Reaction sequence 4]
Step 1: 3-Methyl-2-oxobutanoic acid + Acetyl-CoA => alpha-Isopropylmalate. alpha-Isopropylmalate + CoA <=> Acetyl-CoA + 3-Methyl-2-oxobutanoic acid + H2O (R01213, EC 2.3.3.13). Catalysed by 2-isopropylmalate synthase: LWC08_01365, cimA (LWC08_04230).
Step 2: alpha-Isopropylmalate => (2R,3S)-3-Isopropylmalate. alpha-Isopropylmalate <=> 2-Isopropylmaleate + H2O (R03968, EC 4.2.1.33). Catalysed by 3-isopropylmalate/(R)-2-methylmalate dehydratase large subunit: leuC (LWC08_01370); 3-isopropylmalate/(R)-2-methylmalate dehydratase small subunit: LWC08_01375. Then: (2R,3S)-3-Isopropylmalate <=> 2-Isopropylmaleate + H2O (R04001, EC 4.2.1.33). Catalysed by 3-isopropylmalate/(R)-2-methylmalate dehydratase large subunit: leuC; 3-isopropylmalate/(R)-2-methylmalate dehydratase small subunit: LWC08_01375.
Step 3: (2R,3S)-3-Isopropylmalate => 4-Methyl-2-oxopentanoate. (2R,3S)-3-Isopropylmalate + NAD+ <=> (2S)-2-Isopropyl-3-oxosuccinate + NADH + H+ (R04426, EC 1.1.1.85). Catalysed by 3-isopropylmalate dehydrogenase: leuB (LWC08_01380). Then: 4-Methyl-2-oxopentanoate + CO2 <=> (2S)-2-Isopropyl-3-oxosuccinate (R01652). Non-enzymatic.

[Reaction sequence 5 (genes listed for only part of it)]
Step 1: Pyruvate + Thiamin diphosphate => 2-(alpha-Hydroxyethyl)thiamine diphosphate. Pyruvate + Thiamin diphosphate <=> 2-(alpha-Hydroxyethyl)thiamine diphosphate + CO2 (R00014, EC 2.2.1.6). Catalysed by acetolactate synthase I/II/III large subunit: ilvB; acetolactate synthase I/III small subunit: ilvN.
Step 2: 2-(alpha-Hydroxyethyl)thiamine diphosphate + Enzyme N6-(lipoyl)lysine => [Dihydrolipoyllysine-residue acetyltransferase] S-acetyldihydrolipoyllysine + Thiamin diphosphate. Reaction R03270. No gene is listed for this step.
Step 3: [Dihydrolipoyllysine-residue acetyltransferase] S-acetyldihydrolipoyllysine => Acetyl-CoA + Enzyme N6-(dihydrolipoyl)lysine. Reaction R02569. No gene is listed for this step.
* Alternative to steps 1-3: Pyruvate => Acetyl-CoA. Pyruvate + CoA + NAD+ <=> Acetyl-CoA + CO2 + NADH + H+ (R00209, EC 1.2.1.104). Catalysed by dihydrolipoyl dehydrogenase: lpdA (LWC08_00780). Alternatively: 2 Reduced ferredoxin + Acetyl-CoA + CO2 + 2 H+ <=> 2 Oxidized ferredoxin + Pyruvate + CoA (R01196, EC 1.2.7.1, 1.2.7.11). Catalysed by 2-oxoglutarate/2-oxoacid ferredoxin oxidoreductase subunit alpha: LWC08_05450, LWC08_09345, LWC08_11680; 2-oxoglutarate/2-oxoacid ferredoxin oxidoreductase subunit beta: LWC08_05445, LWC08_09350, LWC08_11685; pyruvate-ferredoxin/flavodoxin oxidoreductase: nifJ (LWC08_14345). Alternatively: Pyruvate + CoA + Oxidized flavodoxin <=> Acetyl-CoA + CO2 + Reduced flavodoxin (R10866, EC 1.2.8.1). Catalysed by pyruvate-ferredoxin/flavodoxin oxidoreductase: nifJ.
Step 4: Enzyme N6-(dihydrolipoyl)lysine => Enzyme N6-(lipoyl)lysine. Enzyme N6-(dihydrolipoyl)lysine + NAD+ <=> Enzyme N6-(lipoyl)lysine + NADH + H+ (R07618, EC 1.8.1.4). Catalysed by dihydrolipoyl dehydrogenase: lpdA.

[Reaction sequence 6 (genes listed for only part of it)]
Step 1: Pyruvate => (R)-2-Methylmalate. Reaction R07399. No gene is listed for this step.
Step 2: (R)-2-Methylmalate => 2-Methylmaleate. (R)-2-Methylmalate <=> 2-Methylmaleate + H2O (R03896, EC 4.2.1.35). Catalysed by 3-isopropylmalate/(R)-2-methylmalate dehydratase large subunit: leuC; 3-isopropylmalate/(R)-2-methylmalate dehydratase small subunit: LWC08_01375.
Step 3: 2-Methylmaleate => D-erythro-3-Methylmalate. 2-Methylmaleate + H2O <=> D-erythro-3-Methylmalate (R03898, EC 4.2.1.35). Catalysed by 3-isopropylmalate/(R)-2-methylmalate dehydratase large subunit: leuC; 3-isopropylmalate/(R)-2-methylmalate dehydratase small subunit: LWC08_01375.
Step 4: D-erythro-3-Methylmalate => 2-Oxobutanoate. 2-Oxobutanoate + CO2 + NADH + H+ <=> D-erythro-3-Methylmalate + NAD+ (R00994, EC 1.1.1.85). Catalysed by 3-isopropylmalate dehydrogenase: leuB.

[Further reactions]
* L-Aspartate => 4-Phospho-L-aspartate. ATP + L-Aspartate <=> ADP + 4-Phospho-L-aspartate (R00480, EC 2.7.2.4). Catalysed by aspartate kinase: LWC08_04235.
* 4-Phospho-L-aspartate => L-Aspartate 4-semialdehyde. L-Aspartate 4-semialdehyde + Orthophosphate + NADP+ <=> 4-Phospho-L-aspartate + NADPH + H+ (R02291, EC 1.2.1.11). Catalysed by aspartate-semialdehyde dehydrogenase: LWC08_00990.
* Links 2-Oxoglutarate + L-Phenylalanine and L-Glutamate + Phenylpyruvate. L-Phenylalanine + 2-Oxoglutarate <=> Phenylpyruvate + L-Glutamate (R00694, EC 2.6.1.1). Catalysed by aspartate aminotransferase: LWC08_11390; aspartate aminotransferase: LWC08_14725.
* Links 2-Oxoglutarate + L-Tyrosine and L-Glutamate + 3-(4-Hydroxyphenyl)pyruvate. L-Tyrosine + 2-Oxoglutarate <=> 3-(4-Hydroxyphenyl)pyruvate + L-Glutamate (R00734, EC 2.6.1.1). Catalysed by aspartate aminotransferase: LWC08_11390; aspartate aminotransferase: LWC08_14725.
* 2-Oxoglutarate => Succinyl-CoA. 2 Reduced ferredoxin + Succinyl-CoA + CO2 + 2 H+ <=> 2 Oxidized ferredoxin + 2-Oxoglutarate + CoA (R01197, EC 1.2.7.11, 1.2.7.3). Catalysed by 2-oxoglutarate/2-oxoacid ferredoxin oxidoreductase subunit alpha: LWC08_05450, LWC08_09345, LWC08_11680; 2-oxoglutarate/2-oxoacid ferredoxin oxidoreductase subunit beta: LWC08_05445, LWC08_09350, LWC08_11685; 2-oxoglutarate ferredoxin oxidoreductase subunit delta: LWC08_09340, LWC08_11675; 2-oxoglutarate ferredoxin oxidoreductase subunit gamma: LWC08_09355, LWC08_11690.
* 2-Oxoglutarate => Succinyl-CoA. 2-Oxoglutarate + CoA + NAD+ <=> Succinyl-CoA + CO2 + NADH + H+ (R08549, EC 1.2.1.105). Catalysed by dihydrolipoyl dehydrogenase: lpdA.
* 2-Oxoadipate => Glutaryl-CoA. 2-Oxoadipate + CoA + NAD+ <=> Glutaryl-CoA + CO2 + NADH + H+ (R01933, EC 1.2.1.-). Catalysed by dihydrolipoyl dehydrogenase: lpdA.
* 3-Methyl-2-oxobutanoic acid => 2-Methylpropanoyl-CoA. 3-Methyl-2-oxobutanoic acid + CoA + NAD+ <=> 2-Methylpropanoyl-CoA + CO2 + NADH + H+ (R01210, EC 1.2.1.25). Catalysed by dihydrolipoyl dehydrogenase: lpdA.
* 2-Oxobutanoate <=> (S)-2-Aminobutanoate. (S)-2-Aminobutanoate + 2-Oxoglutarate <=> 2-Oxobutanoate + L-Glutamate (R10991, EC 2.6.1.42). Catalysed by branched-chain amino acid aminotransferase: LWC08_00995, LWC08_05535.
* (S)-3-Methyl-2-oxopentanoic acid => (S)-2-Methylbutanoyl-CoA. (S)-3-Methyl-2-oxopentanoic acid + CoA + NAD+ <=> (S)-2-Methylbutanoyl-CoA + CO2 + NADH + H+ (R03171, EC 1.2.1.25). Catalysed by dihydrolipoyl dehydrogenase: lpdA.
* Oxaloacetate <=> L-Aspartate. L-Aspartate + 2-Oxoglutarate <=> Oxaloacetate + L-Glutamate (R00355, EC 2.6.1.1). Catalysed by aspartate aminotransferase: LWC08_11390; aspartate aminotransferase: LWC08_14725.
* alpha-Isopropylmalate => (2R,3S)-3-Isopropylmalate. (2R,3S)-3-Isopropylmalate <=> alpha-Isopropylmalate (R10170, EC 4.2.1.33). Catalysed by 3-isopropylmalate/(R)-2-methylmalate dehydratase large subunit: leuC; 3-isopropylmalate/(R)-2-methylmalate dehydratase small subunit: LWC08_01375.
* (2R,3S)-3-Isopropylmalate => 4-Methyl-2-oxopentanoate. (2R,3S)-3-Isopropylmalate + NAD+ <=> 4-Methyl-2-oxopentanoate + CO2 + NADH + H+ (R10052, EC 1.1.1.85). Catalysed by 3-isopropylmalate dehydrogenase: leuB.
* 4-Methyl-2-oxopentanoate <=> L-Leucine. L-Leucine + 2-Oxoglutarate <=> 4-Methyl-2-oxopentanoate + L-Glutamate (R01090, EC 2.6.1.42). Catalysed by branched-chain amino acid aminotransferase: LWC08_00995, LWC08_05535.
* 4-Methyl-2-oxopentanoate => 3-Methylbutanoyl-CoA. 4-Methyl-2-oxopentanoate + CoA + NAD+ <=> 3-Methylbutanoyl-CoA + CO2 + NADH + H+ (R01651, EC 1.2.1.25). Catalysed by dihydrolipoyl dehydrogenase: lpdA.
* 2-(2'-Methylthio)ethylmalic acid <=> 3-(2'-Methylthio)ethylmalic acid (R08620, EC 4.2.1.170). Catalysed by 3-isopropylmalate/(R)-2-methylmalate dehydratase large subunit: leuC.
* Links 2-Oxo-5-methylthiopentanoic acid and Homomethionine. 2-Oxo-5-methylthiopentanoic acid + L-Amino acid <=> Homomethionine + 2-Oxo acid (R08622, EC 2.6.1.-). Catalysed by branched-chain amino acid aminotransferase: LWC08_00995, LWC08_05535.
* 2-(3'-Methylthio)propylmalic acid <=> 3-(3'-Methylthio)propylmalic acid (R08624, EC 4.2.1.170). Catalysed by 3-isopropylmalate/(R)-2-methylmalate dehydratase large subunit: leuC.
* Links 2-Oxo-6-methylthiohexanoic acid and Dihomomethionine. 2-Oxo-6-methylthiohexanoic acid + L-Amino acid <=> Dihomomethionine + 2-Oxo acid (R08626, EC 2.6.1.-). Catalysed by branched-chain amino acid aminotransferase: LWC08_00995, LWC08_05535.
* 2-(4'-Methylthio)butylmalic acid <=> 3-(4'-Methylthio)butylmalic acid (R08628, EC 4.2.1.170). Catalysed by 3-isopropylmalate/(R)-2-methylmalate dehydratase large subunit: leuC.
* 2-(5'-Methylthio)pentylmalic acid <=> 3-(5'-Methylthio)pentylmalic acid (R08634, EC 4.2.1.170). Catalysed by 3-isopropylmalate/(R)-2-methylmalate dehydratase large subunit: leuC.
* 2-(6'-Methylthio)hexylmalic acid <=> 3-(6'-Methylthio)hexylmalic acid (R08641, EC 4.2.1.170). Catalysed by 3-isopropylmalate/(R)-2-methylmalate dehydratase large subunit: leuC.
* 2-(7'-Methylthio)heptylmalic acid <=> 3-(7'-Methylthio)heptylmalic acid (R08645, EC 4.2.1.170). Catalysed by 3-isopropylmalate/(R)-2-methylmalate dehydratase large subunit: leuC.

This pathway is 2-Oxocarboxylic acid metabolism - Desulfobaculum bizertense.
KEGG pathway pbiz01210
Class: Pathway map

[Modules complete in this genome]
* Valine/isoleucine biosynthesis, pyruvate => valine / 2-oxobutanoate => isoleucine (M00019)
* Ornithine biosynthesis, glutamate => ornithine (M00028)
* Citrate cycle, first carbon oxidation, oxaloacetate => 2-oxoglutarate (M00010)
* Leucine biosynthesis, 2-oxoisovalerate => 2-oxoisocaproate (M00432)
* Pyruvate oxidation, pyruvate => acetyl-CoA (M00307)
